Organism: Homo sapiens

Associated metabolites
PA(8:0/20:4(5Z,8Z,11Z,14Z)-OH(20)); PA(8:0/20:4(6E,8Z,11Z,13E)-2OH(5S,15S)); PA(8:0/20:4(6E,8Z,11Z,14Z)+=O(5)); PA(8:0/20:4(6E,8Z,11Z,14Z)-OH(5S)); PA(8:0/20:4(6Z,8E,10E,14Z)-2OH(5S,12R)); PA(8:0/20:4(7E,9E,11Z,13E)-3OH(5S,6R,15S)); PA(8:0/20:4(8Z,11Z,14Z,17Z)-2OH(5S,6R)); PA(8:0/20:5(5Z,8Z,10E,14Z,17Z)-OH(12)); PA(8:0/20:5(5Z,8Z,11Z,14Z,16E)-OH(18)); PA(8:0/20:5(5Z,8Z,11Z,14Z,16E)-OH(18R)); PA(8:0/20:5(6E,8Z,11Z,14Z,17Z)-OH(5)); PA(8:0/20:5(7Z,9Z,11E,13E,17Z)-3OH(5,6,15)); PA(8:0/21:0); PA(8:0/22:0); PA(8:0/22:5(4Z,7Z,10Z,13Z,19Z)-O(16,17)); PA(8:0/22:6(4Z,7Z,10Z,12E,16Z,19Z)-OH(14)); PA(8:0/22:6(4Z,7Z,10Z,13E,15E,19Z)-OH(17)); PA(8:0/22:6(4Z,7Z,11E,13Z,15E,19Z)-2OH(10S,17)); PA(8:0/22:6(4Z,8Z,10Z,13Z,16Z,19Z)-OH(7)); PA(8:0/22:6(5Z,7Z,10Z,13Z,16Z,19Z)-OH(4)); PA(8:0/22:6(5Z,8E,10Z,13Z,15E,19Z)-2OH(7S, 17S)); PA(8:0/5-iso PGF2VI); PA(8:0/6 keto-PGF1alpha); PA(8:0/8:0); PA(8:0/a-13:0); PA(8:0/a-15:0); PA(8:0/a-17:0); PA(8:0/a-21:0); PA(8:0/a-25:0); PA(8:0/i-12:0); PA(8:0/i-13:0); PA(8:0/i-14:0); PA(8:0/i-15:0); PA(8:0/i-16:0); PA(8:0/i-17:0); PA(8:0/i-18:0); PA(8:0/i-19:0); PA(8:0/i-20:0); PA(8:0/i-21:0); PA(8:0/i-22:0); PA(8:0/i-24:0); PA(8:0/LTE4); PA(8:0/PGD1); PA(8:0/PGD2); PA(8:0/PGE1); PA(8:0/PGE2); PA(8:0/PGF1alpha); PA(8:0/PGF2alpha); PA(8:0/PGJ2); PA(8:0/TXB2); PA(a-13:0/18:1(12Z)-2OH(9,10)); PA(a-13:0/18:1(12Z)-O(9S,10R)); PA(a-13:0/18:1(9Z)-O(12,13)); PA(a-13:0/18:2(10E,12Z)+=O(9)); PA(a-13:0/18:2(9Z,11E)+=O(13)); PA(a-13:0/18:2(9Z,11Z)); PA(a-13:0/18:3(10,12,15)-OH(9)); PA(a-13:0/18:3(9,11,15)-OH(13)); PA(a-13:0/20:3(5Z,11Z,14Z)-O(8,9)); PA(a-13:0/20:3(5Z,8Z,11Z)-O(14R,15S)); PA(a-13:0/20:3(5Z,8Z,14Z)-O(11S,12R)); PA(a-13:0/20:3(6,8,11)-OH(5)); PA(a-13:0/20:3(8Z,11Z,14Z)-2OH(5,6)); PA(a-13:0/20:3(8Z,11Z,14Z)-O(5,6)); PA(a-13:0/20:4(5E,8Z,12Z,14Z)-OH(11R)); PA(a-13:0/20:4(5Z,7E,11Z,14Z)-OH(9)); PA(a-13:0/20:4(5Z,8Z,10E,14Z)-OH(12S)); PA(a-13:0/20:4(5Z,8Z,11Z,13E)+=O(15)); PA(a-13:0/20:4(5Z,8Z,11Z,13E)-OH(15S)); PA(a-13:0/20:4(5Z,8Z,11Z,14Z)-OH(16R)); PA(a-13:0/20:4(5Z,8Z,11Z,14Z)-OH(17)); PA(a-13:0/20:4(5Z,8Z,11Z,14Z)-OH(18R)); PA(a-13:0/20:4(5Z,8Z,11Z,14Z)-OH(19S)); PA(a-13:0/20:4(5Z,8Z,11Z,14Z)-OH(20)); PA(a-13:0/20:4(6E,8Z,11Z,13E)-2OH(5S,15S)); PA(a-13:0/20:4(6E,8Z,11Z,14Z)+=O(5)); PA(a-13:0/20:4(6E,8Z,11Z,14Z)-OH(5S)); PA(a-13:0/20:4(6Z,8E,10E,14Z)-2OH(5S,12R)); PA(a-13:0/20:4(7E,9E,11Z,13E)-3OH(5S,6R,15S)); PA(a-13:0/20:4(8Z,11Z,14Z,17Z)-2OH(5S,6R)); PA(a-13:0/20:5(5Z,8Z,10E,14Z,17Z)-OH(12)); PA(a-13:0/20:5(5Z,8Z,11Z,14Z,16E)-OH(18)); PA(a-13:0/20:5(5Z,8Z,11Z,14Z,16E)-OH(18R)); PA(a-13:0/20:5(6E,8Z,11Z,14Z,17Z)-OH(5)); PA(a-13:0/20:5(7Z,9Z,11E,13E,17Z)-3OH(5,6,15)); PA(a-13:0/22:5(4Z,7Z,10Z,13Z,19Z)-O(16,17)); PA(a-13:0/22:6(4Z,7Z,10Z,12E,16Z,19Z)-OH(14)); PA(a-13:0/22:6(4Z,7Z,10Z,13E,15E,19Z)-OH(17)); PA(a-13:0/22:6(4Z,7Z,11E,13Z,15E,19Z)-2OH(10S,17)); PA(a-13:0/22:6(4Z,8Z,10Z,13Z,16Z,19Z)-OH(7)); PA(a-13:0/22:6(5Z,7Z,10Z,13Z,16Z,19Z)-OH(4)); PA(a-13:0/22:6(5Z,8E,10Z,13Z,15E,19Z)-2OH(7S, 17S)); PA(a-13:0/5-iso PGF2VI); PA(a-13:0/6 keto-PGF1alpha); PA(a-13:0/a-13:0); PA(a-13:0/a-15:0); PA(a-13:0/a-17:0); PA(a-13:0/a-21:0); PA(a-13:0/a-25:0); PA(a-13:0/i-12:0); PA(a-13:0/i-13:0); PA(a-13:0/i-14:0); PA(a-13:0/i-15:0); PA(a-13:0/i-16:0); PA(a-13:0/i-17:0); PA(a-13:0/i-18:0); PA(a-13:0/i-19:0); PA(a-13:0/i-20:0); PA(a-13:0/i-21:0); PA(a-13:0/i-22:0); PA(a-13:0/i-24:0); PA(a-13:0/LTE4); PA(a-13:0/PGD1); PA(a-13:0/PGD2); PA(a-13:0/PGE1); PA(a-13:0/PGE2); PA(a-13:0/PGF1alpha); PA(a-13:0/PGF2alpha); PA(a-13:0/PGJ2); PA(a-13:0/TXB2); PA(a-15:0/18:1(12Z)-2OH(9,10)); PA(a-15:0/18:1(12Z)-O(9S,10R)); PA(a-15:0/18:1(9Z)-O(12,13)); PA(a-15:0/18:2(10E,12Z)+=O(9)); PA(a-15:0/18:2(9Z,11E)+=O(13)); PA(a-15:0/18:3(10,12,15)-OH(9)); PA(a-15:0/18:3(9,11,15)-OH(13)); PA(a-15:0/20:3(5Z,11Z,14Z)-O(8,9)); PA(a-15:0/20:3(5Z,8Z,11Z)-O(14R,15S)); PA(a-15:0/20:3(5Z,8Z,14Z)-O(11S,12R)); PA(a-15:0/20:3(6,8,11)-OH(5)); PA(a-15:0/20:3(8Z,11Z,14Z)-2OH(5,6)); PA(a-15:0/20:3(8Z,11Z,14Z)-O(5,6)); PA(a-15:0/20:4(5E,8Z,12Z,14Z)-OH(11R)); PA(a-15:0/20:4(5Z,7E,11Z,14Z)-OH(9)); PA(a-15:0/20:4(5Z,8Z,10E,14Z)-OH(12S)); PA(a-15:0/20:4(5Z,8Z,11Z,13E)+=O(15)); PA(a-15:0/20:4(5Z,8Z,11Z,13E)-OH(15S)); PA(a-15:0/20:4(5Z,8Z,11Z,14Z)-OH(16R)); PA(a-15:0/20:4(5Z,8Z,11Z,14Z)-OH(17)); PA(a-15:0/20:4(5Z,8Z,11Z,14Z)-OH(18R)); PA(a-15:0/20:4(5Z,8Z,11Z,14Z)-OH(19S)); PA(a-15:0/20:4(5Z,8Z,11Z,14Z)-OH(20)); PA(a-15:0/20:4(6E,8Z,11Z,13E)-2OH(5S,15S)); PA(a-15:0/20:4(6E,8Z,11Z,14Z)+=O(5)); PA(a-15:0/20:4(6E,8Z,11Z,14Z)-OH(5S)); PA(a-15:0/20:4(6Z,8E,10E,14Z)-2OH(5S,12R)); PA(a-15:0/20:4(7E,9E,11Z,13E)-3OH(5S,6R,15S)); PA(a-15:0/20:4(8Z,11Z,14Z,17Z)-2OH(5S,6R)); PA(a-15:0/20:5(5Z,8Z,10E,14Z,17Z)-OH(12)); PA(a-15:0/20:5(5Z,8Z,11Z,14Z,16E)-OH(18)); PA(a-15:0/20:5(5Z,8Z,11Z,14Z,16E)-OH(18R)); PA(a-15:0/20:5(6E,8Z,11Z,14Z,17Z)-OH(5)); PA(a-15:0/20:5(7Z,9Z,11E,13E,17Z)-3OH(5,6,15)); PA(a-15:0/22:5(4Z,7Z,10Z,13Z,19Z)-O(16,17)); PA(a-15:0/22:6(4Z,7Z,10Z,12E,16Z,19Z)-OH(14)); PA(a-15:0/22:6(4Z,7Z,10Z,13E,15E,19Z)-OH(17)); PA(a-15:0/22:6(4Z,7Z,11E,13Z,15E,19Z)-2OH(10S,17)); PA(a-15:0/22:6(4Z,8Z,10Z,13Z,16Z,19Z)-OH(7)); PA(a-15:0/22:6(5Z,7Z,10Z,13Z,16Z,19Z)-OH(4)); PA(a-15:0/22:6(5Z,8E,10Z,13Z,15E,19Z)-2OH(7S, 17S)); PA(a-15:0/5-iso PGF2VI); PA(a-15:0/6 keto-PGF1alpha); PA(a-15:0/LTE4); PA(a-15:0/PGD1); PA(a-15:0/PGD2); PA(a-15:0/PGE1); PA(a-15:0/PGE2); PA(a-15:0/PGF1alpha); PA(a-15:0/PGF2alpha); PA(a-15:0/PGJ2); PA(a-15:0/TXB2); PA(a-17:0/18:1(12Z)-2OH(9,10)); PA(a-17:0/18:1(12Z)-O(9S,10R)); PA(a-17:0/18:1(9Z)-O(12,13)); PA(a-17:0/18:2(10E,12Z)+=O(9)); PA(a-17:0/18:2(9Z,11E)+=O(13)); PA(a-17:0/18:3(10,12,15)-OH(9)); PA(a-17:0/18:3(9,11,15)-OH(13)); PA(a-17:0/20:3(5Z,11Z,14Z)-O(8,9)); PA(a-17:0/20:3(5Z,8Z,11Z)-O(14R,15S)); PA(a-17:0/20:3(5Z,8Z,14Z)-O(11S,12R)); PA(a-17:0/20:3(6,8,11)-OH(5)); PA(a-17:0/20:3(8Z,11Z,14Z)-2OH(5,6)); PA(a-17:0/20:3(8Z,11Z,14Z)-O(5,6)); PA(a-17:0/20:4(5E,8Z,12Z,14Z)-OH(11R)); PA(a-17:0/20:4(5Z,7E,11Z,14Z)-OH(9)); PA(a-17:0/20:4(5Z,8Z,10E,14Z)-OH(12S)); PA(a-17:0/20:4(5Z,8Z,11Z,13E)+=O(15)); PA(a-17:0/20:4(5Z,8Z,11Z,13E)-OH(15S)); PA(a-17:0/20:4(5Z,8Z,11Z,14Z)-OH(16R)); PA(a-17:0/20:4(5Z,8Z,11Z,14Z)-OH(17)); PA(a-17:0/20:4(5Z,8Z,11Z,14Z)-OH(18R)); PA(a-17:0/20:4(5Z,8Z,11Z,14Z)-OH(19S)); PA(a-17:0/20:4(5Z,8Z,11Z,14Z)-OH(20)); PA(a-17:0/20:4(6E,8Z,11Z,13E)-2OH(5S,15S)); PA(a-17:0/20:4(6E,8Z,11Z,14Z)+=O(5)); PA(a-17:0/20:4(6E,8Z,11Z,14Z)-OH(5S)); PA(a-17:0/20:4(6Z,8E,10E,14Z)-2OH(5S,12R)); PA(a-17:0/20:4(7E,9E,11Z,13E)-3OH(5S,6R,15S)); PA(a-17:0/20:4(8Z,11Z,14Z,17Z)-2OH(5S,6R)); PA(a-17:0/20:5(5Z,8Z,10E,14Z,17Z)-OH(12)); PA(a-17:0/20:5(5Z,8Z,11Z,14Z,16E)-OH(18)); PA(a-17:0/20:5(5Z,8Z,11Z,14Z,16E)-OH(18R)); PA(a-17:0/20:5(6E,8Z,11Z,14Z,17Z)-OH(5)); PA(a-17:0/20:5(7Z,9Z,11E,13E,17Z)-3OH(5,6,15)); PA(a-17:0/22:5(4Z,7Z,10Z,13Z,19Z)-O(16,17)); PA(a-17:0/22:6(4Z,7Z,10Z,12E,16Z,19Z)-OH(14)); PA(a-17:0/22:6(4Z,7Z,10Z,13E,15E,19Z)-OH(17)); PA(a-17:0/22:6(4Z,7Z,11E,13Z,15E,19Z)-2OH(10S,17)); PA(a-17:0/22:6(4Z,8Z,10Z,13Z,16Z,19Z)-OH(7)); PA(a-17:0/22:6(5Z,7Z,10Z,13Z,16Z,19Z)-OH(4)); PA(a-17:0/22:6(5Z,8E,10Z,13Z,15E,19Z)-2OH(7S, 17S)); PA(a-17:0/5-iso PGF2VI); PA(a-17:0/6 keto-PGF1alpha); PA(a-17:0/LTE4); PA(a-17:0/PGD1); PA(a-17:0/PGD2); PA(a-17:0/PGE1); PA(a-17:0/PGE2); PA(a-17:0/PGF1alpha); PA(a-17:0/PGF2alpha); PA(a-17:0/PGJ2); PA(a-17:0/TXB2); PA(a-21:0/10:0); PA(a-21:0/12:0); PA(a-21:0/13:0); PA(a-21:0/14:0); PA(a-21:0/15:0); PA(a-21:0/16:0); PA(a-21:0/17:0); PA(a-21:0/18:0); PA(a-21:0/18:1(12Z)-2OH(9,10)); PA(a-21:0/18:1(12Z)-O(9S,10R)); PA(a-21:0/18:1(9Z)-O(12,13)); PA(a-21:0/18:2(10E,12Z)+=O(9)); PA(a-21:0/18:2(9Z,11E)+=O(13)); PA(a-21:0/18:3(10,12,15)-OH(9)); PA(a-21:0/18:3(9,11,15)-OH(13)); PA(a-21:0/19:0); PA(a-21:0/20:0); PA(a-21:0/20:3(5Z,11Z,14Z)-O(8,9)); PA(a-21:0/20:3(5Z,8Z,11Z)-O(14R,15S)); PA(a-21:0/20:3(5Z,8Z,14Z)-O(11S,12R)); PA(a-21:0/20:3(6,8,11)-OH(5)); PA(a-21:0/20:3(8Z,11Z,14Z)-2OH(5,6)); PA(a-21:0/20:3(8Z,11Z,14Z)-O(5,6)); PA(a-21:0/20:4(5E,8Z,12Z,14Z)-OH(11R)); PA(a-21:0/20:4(5Z,7E,11Z,14Z)-OH(9)); PA(a-21:0/20:4(5Z,8Z,10E,14Z)-OH(12S)); PA(a-21:0/20:4(5Z,8Z,11Z,13E)+=O(15)); PA(a-21:0/20:4(5Z,8Z,11Z,13E)-OH(15S)); PA(a-21:0/20:4(5Z,8Z,11Z,14Z)-OH(16R)); PA(a-21:0/20:4(5Z,8Z,11Z,14Z)-OH(17)); PA(a-21:0/20:4(5Z,8Z,11Z,14Z)-OH(18R)); PA(a-21:0/20:4(5Z,8Z,11Z,14Z)-OH(19S)); PA(a-21:0/20:4(5Z,8Z,11Z,14Z)-OH(20)); PA(a-21:0/20:4(6E,8Z,11Z,13E)-2OH(5S,15S)); PA(a-21:0/20:4(6E,8Z,11Z,14Z)+=O(5)); PA(a-21:0/20:4(6E,8Z,11Z,14Z)-OH(5S)); PA(a-21:0/20:4(6Z,8E,10E,14Z)-2OH(5S,12R)); PA(a-21:0/20:4(7E,9E,11Z,13E)-3OH(5S,6R,15S)); PA(a-21:0/20:4(8Z,11Z,14Z,17Z)-2OH(5S,6R)); PA(a-21:0/20:5(5Z,8Z,10E,14Z,17Z)-OH(12)); PA(a-21:0/20:5(5Z,8Z,11Z,14Z,16E)-OH(18)); PA(a-21:0/20:5(5Z,8Z,11Z,14Z,16E)-OH(18R)); PA(a-21:0/20:5(6E,8Z,11Z,14Z,17Z)-OH(5)); PA(a-21:0/20:5(7Z,9Z,11E,13E,17Z)-3OH(5,6,15)); PA(a-21:0/21:0); PA(a-21:0/22:0); PA(a-21:0/22:5(4Z,7Z,10Z,13Z,19Z)-O(16,17)); PA(a-21:0/22:6(4Z,7Z,10Z,12E,16Z,19Z)-OH(14)); PA(a-21:0/22:6(4Z,7Z,10Z,13E,15E,19Z)-OH(17)); PA(a-21:0/22:6(4Z,7Z,11E,13Z,15E,19Z)-2OH(10S,17)); PA(a-21:0/22:6(4Z,8Z,10Z,13Z,16Z,19Z)-OH(7)); PA(a-21:0/22:6(5Z,7Z,10Z,13Z,16Z,19Z)-OH(4)); PA(a-21:0/22:6(5Z,8E,10Z,13Z,15E,19Z)-2OH(7S, 17S)); PA(a-21:0/5-iso PGF2VI); PA(a-21:0/6 keto-PGF1alpha); PA(a-21:0/8:0); PA(a-21:0/a-13:0); PA(a-21:0/a-15:0); PA(a-21:0/a-17:0); PA(a-21:0/a-21:0); PA(a-21:0/a-25:0); PA(a-21:0/i-12:0); PA(a-21:0/i-13:0); PA(a-21:0/i-14:0); PA(a-21:0/i-15:0); PA(a-21:0/i-16:0); PA(a-21:0/i-17:0); PA(a-21:0/i-18:0); PA(a-21:0/i-19:0); PA(a-21:0/i-20:0); PA(a-21:0/i-21:0); PA(a-21:0/i-22:0); PA(a-21:0/i-24:0); PA(a-21:0/LTE4); PA(a-21:0/PGD1); PA(a-21:0/PGD2); PA(a-21:0/PGE1); PA(a-21:0/PGE2); PA(a-21:0/PGF1alpha); PA(a-21:0/PGF2alpha); PA(a-21:0/PGJ2); PA(a-21:0/TXB2); PA(a-25:0/10:0); PA(a-25:0/12:0); PA(a-25:0/13:0); PA(a-25:0/14:0); PA(a-25:0/15:0); PA(a-25:0/16:0); PA(a-25:0/17:0); PA(a-25:0/18:0); PA(a-25:0/18:1(12Z)-2OH(9,10)); PA(a-25:0/18:1(12Z)-O(9S,10R)); PA(a-25:0/18:1(9Z)-O(12,13)); PA(a-25:0/18:2(10E,12Z)+=O(9)); PA(a-25:0/18:2(9Z,11E)+=O(13)); PA(a-25:0/18:3(10,12,15)-OH(9)); PA(a-25:0/18:3(9,11,15)-OH(13)); PA(a-25:0/19:0); PA(a-25:0/20:0); PA(a-25:0/20:3(5Z,11Z,14Z)-O(8,9)); PA(a-25:0/20:3(5Z,8Z,11Z)-O(14R,15S)); PA(a-25:0/20:3(5Z,8Z,14Z)-O(11S,12R)); PA(a-25:0/20:3(6,8,11)-OH(5)); PA(a-25:0/20:3(8Z,11Z,14Z)-2OH(5,6)); PA(a-25:0/20:3(8Z,11Z,14Z)-O(5,6)); PA(a-25:0/20:4(5E,8Z,12Z,14Z)-OH(11R)); PA(a-25:0/20:4(5Z,7E,11Z,14Z)-OH(9)); PA(a-25:0/20:4(5Z,8Z,10E,14Z)-OH(12S)); PA(a-25:0/20:4(5Z,8Z,11Z,13E)+=O(15)); PA(a-25:0/20:4(5Z,8Z,11Z,13E)-OH(15S)); PA(a-25:0/20:4(5Z,8Z,11Z,14Z)-OH(16R)); PA(a-25:0/20:4(5Z,8Z,11Z,14Z)-OH(17)); PA(a-25:0/20:4(5Z,8Z,11Z,14Z)-OH(18R)); PA(a-25:0/20:4(5Z,8Z,11Z,14Z)-OH(19S)); PA(a-25:0/20:4(5Z,8Z,11Z,14Z)-OH(20)); PA(a-25:0/20:4(6E,8Z,11Z,13E)-2OH(5S,15S)); PA(a-25:0/20:4(6E,8Z,11Z,14Z)+=O(5)); PA(a-25:0/20:4(6E,8Z,11Z,14Z)-OH(5S)); PA(a-25:0/20:4(6Z,8E,10E,14Z)-2OH(5S,12R)); PA(a-25:0/20:4(7E,9E,11Z,13E)-3OH(5S,6R,15S)); PA(a-25:0/20:4(8Z,11Z,14Z,17Z)-2OH(5S,6R)); PA(a-25:0/20:5(5Z,8Z,10E,14Z,17Z)-OH(12)); PA(a-25:0/20:5(5Z,8Z,11Z,14Z,16E)-OH(18)); PA(a-25:0/20:5(5Z,8Z,11Z,14Z,16E)-OH(18R)); PA(a-25:0/20:5(6E,8Z,11Z,14Z,17Z)-OH(5)); PA(a-25:0/20:5(7Z,9Z,11E,13E,17Z)-3OH(5,6,15)); PA(a-25:0/21:0); PA(a-25:0/22:0); PA(a-25:0/22:5(4Z,7Z,10Z,13Z,19Z)-O(16,17)); PA(a-25:0/22:6(4Z,7Z,10Z,12E,16Z,19Z)-OH(14)); PA(a-25:0/22:6(4Z,7Z,10Z,13E,15E,19Z)-OH(17)); PA(a-25:0/22:6(4Z,7Z,11E,13Z,15E,19Z)-2OH(10S,17)); PA(a-25:0/22:6(4Z,8Z,10Z,13Z,16Z,19Z)-OH(7)); PA(a-25:0/22:6(5Z,7Z,10Z,13Z,16Z,19Z)-OH(4)); PA(a-25:0/22:6(5Z,8E,10Z,13Z,15E,19Z)-2OH(7S, 17S)); PA(a-25:0/5-iso PGF2VI); PA(a-25:0/6 keto-PGF1alpha); PA(a-25:0/8:0); PA(a-25:0/a-13:0); PA(a-25:0/a-15:0); PA(a-25:0/a-17:0); PA(a-25:0/a-21:0); PA(a-25:0/a-25:0); PA(a-25:0/i-12:0); PA(a-25:0/i-13:0); PA(a-25:0/i-14:0); PA(a-25:0/i-15:0); PA(a-25:0/i-16:0); PA(a-25:0/i-17:0); PA(a-25:0/i-18:0); PA(a-25:0/i-19:0); PA(a-25:0/i-20:0); PA(a-25:0/i-21:0); PA(a-25:0/i-22:0); PA(a-25:0/i-24:0); PA(a-25:0/LTE4); PA(a-25:0/PGD1); PA(a-25:0/PGD2); PA(a-25:0/PGE1); PA(a-25:0/PGE2); PA(a-25:0/PGF1alpha); PA(a-25:0/PGF2alpha); PA(a-25:0/PGJ2); PA(a-25:0/TXB2); PA(i-12:0/18:1(12Z)-2OH(9,10)); PA(i-12:0/18:1(12Z)-O(9S,10R)); PA(i-12:0/18:1(9Z)-O(12,13)); PA(i-12:0/18:2(10E,12Z)+=O(9)); PA(i-12:0/18:2(9Z,11E)+=O(13)); PA(i-12:0/18:2(9Z,11Z)); PA(i-12:0/18:3(10,12,15)-OH(9)); PA(i-12:0/18:3(9,11,15)-OH(13)); PA(i-12:0/20:3(5Z,11Z,14Z)-O(8,9)); PA(i-12:0/20:3(5Z,8Z,11Z)-O(14R,15S)); PA(i-12:0/20:3(5Z,8Z,14Z)-O(11S,12R)); PA(i-12:0/20:3(6,8,11)-OH(5)); PA(i-12:0/20:3(8Z,11Z,14Z)-2OH(5,6)); PA(i-12:0/20:3(8Z,11Z,14Z)-O(5,6)); PA(i-12:0/20:4(5E,8Z,12Z,14Z)-OH(11R)); PA(i-12:0/20:4(5Z,7E,11Z,14Z)-OH(9)); PA(i-12:0/20:4(5Z,8Z,10E,14Z)-OH(12S)); PA(i-12:0/20:4(5Z,8Z,11Z,13E)+=O(15)); PA(i-12:0/20:4(5Z,8Z,11Z,13E)-OH(15S)); PA(i-12:0/20:4(5Z,8Z,11Z,14Z)-OH(16R)); PA(i-12:0/20:4(5Z,8Z,11Z,14Z)-OH(17)); PA(i-12:0/20:4(5Z,8Z,11Z,14Z)-OH(18R)); PA(i-12:0/20:4(5Z,8Z,11Z,14Z)-OH(19S)); PA(i-12:0/20:4(5Z,8Z,11Z,14Z)-OH(20)); PA(i-12:0/20:4(6E,8Z,11Z,13E)-2OH(5S,15S)); PA(i-12:0/20:4(6E,8Z,11Z,14Z)+=O(5)); PA(i-12:0/20:4(6E,8Z,11Z,14Z)-OH(5S)); PA(i-12:0/20:4(6Z,8E,10E,14Z)-2OH(5S,12R)); PA(i-12:0/20:4(7E,9E,11Z,13E)-3OH(5S,6R,15S)); PA(i-12:0/20:4(8Z,11Z,14Z,17Z)-2OH(5S,6R)); PA(i-12:0/20:5(5Z,8Z,10E,14Z,17Z)-OH(12)); PA(i-12:0/20:5(5Z,8Z,11Z,14Z,16E)-OH(18)); PA(i-12:0/20:5(5Z,8Z,11Z,14Z,16E)-OH(18R)); PA(i-12:0/20:5(6E,8Z,11Z,14Z,17Z)-OH(5)); PA(i-12:0/20:5(7Z,9Z,11E,13E,17Z)-3OH(5,6,15)); PA(i-12:0/22:5(4Z,7Z,10Z,13Z,19Z)-O(16,17)); PA(i-12:0/22:6(4Z,7Z,10Z,12E,16Z,19Z)-OH(14)); PA(i-12:0/22:6(4Z,7Z,10Z,13E,15E,19Z)-OH(17)); PA(i-12:0/22:6(4Z,7Z,11E,13Z,15E,19Z)-2OH(10S,17)); PA(i-12:0/22:6(4Z,8Z,10Z,13Z,16Z,19Z)-OH(7)); PA(i-12:0/22:6(5Z,7Z,10Z,13Z,16Z,19Z)-OH(4)); PA(i-12:0/22:6(5Z,8E,10Z,13Z,15E,19Z)-2OH(7S, 17S)); PA(i-12:0/5-iso PGF2VI); PA(i-12:0/6 keto-PGF1alpha); PA(i-12:0/a-13:0); PA(i-12:0/a-15:0); PA(i-12:0/a-17:0); PA(i-12:0/a-21:0); PA(i-12:0/a-25:0); PA(i-12:0/i-12:0); PA(i-12:0/i-13:0); PA(i-12:0/i-14:0); PA(i-12:0/i-15:0); PA(i-12:0/i-16:0); PA(i-12:0/i-17:0); PA(i-12:0/i-18:0); PA(i-12:0/i-19:0); PA(i-12:0/i-20:0); PA(i-12:0/i-21:0); PA(i-12:0/i-22:0); PA(i-12:0/i-24:0); PA(i-12:0/LTE4); PA(i-12:0/PGD1); PA(i-12:0/PGD2); PA(i-12:0/PGE1); PA(i-12:0/PGE2); PA(i-12:0/PGF1alpha); PA(i-12:0/PGF2alpha); PA(i-12:0/PGJ2); PA(i-12:0/TXB2); PA(i-13:0/18:1(12Z)-2OH(9,10)); PA(i-13:0/18:1(12Z)-O(9S,10R)); PA(i-13:0/18:1(9Z)-O(12,13)); PA(i-13:0/18:2(10E,12Z)+=O(9)); PA(i-13:0/18:2(9Z,11E)+=O(13)); PA(i-13:0/18:2(9Z,11Z)); PA(i-13:0/18:3(10,12,15)-OH(9)); PA(i-13:0/18:3(9,11,15)-OH(13)); PA(i-13:0/20:3(5Z,11Z,14Z)-O(8,9)); PA(i-13:0/20:3(5Z,8Z,11Z)-O(14R,15S)); PA(i-13:0/20:3(5Z,8Z,14Z)-O(11S,12R)); PA(i-13:0/20:3(6,8,11)-OH(5)); PA(i-13:0/20:3(8Z,11Z,14Z)-2OH(5,6)); PA(i-13:0/20:3(8Z,11Z,14Z)-O(5,6)); PA(i-13:0/20:4(5E,8Z,12Z,14Z)-OH(11R)); PA(i-13:0/20:4(5Z,7E,11Z,14Z)-OH(9)); PA(i-13:0/20:4(5Z,8Z,10E,14Z)-OH(12S)); PA(i-13:0/20:4(5Z,8Z,11Z,13E)+=O(15)); PA(i-13:0/20:4(5Z,8Z,11Z,13E)-OH(15S)); PA(i-13:0/20:4(5Z,8Z,11Z,14Z)-OH(16R)); PA(i-13:0/20:4(5Z,8Z,11Z,14Z)-OH(17)); PA(i-13:0/20:4(5Z,8Z,11Z,14Z)-OH(18R)); PA(i-13:0/20:4(5Z,8Z,11Z,14Z)-OH(19S)); PA(i-13:0/20:4(5Z,8Z,11Z,14Z)-OH(20)); PA(i-13:0/20:4(6E,8Z,11Z,13E)-2OH(5S,15S)); PA(i-13:0/20:4(6E,8Z,11Z,14Z)+=O(5)); PA(i-13:0/20:4(6E,8Z,11Z,14Z)-OH(5S)); PA(i-13:0/20:4(6Z,8E,10E,14Z)-2OH(5S,12R)); PA(i-13:0/20:4(7E,9E,11Z,13E)-3OH(5S,6R,15S)); PA(i-13:0/20:4(8Z,11Z,14Z,17Z)-2OH(5S,6R)); PA(i-13:0/20:5(7Z,9Z,11E,13E,17Z)-3OH(5,6,15)); PA(i-13:0/22:5(4Z,7Z,10Z,13Z,19Z)-O(16,17)); PA(i-13:0/22:6(4Z,7Z,10Z,12E,16Z,19Z)-OH(14)); PA(i-13:0/22:6(4Z,7Z,10Z,13E,15E,19Z)-OH(17)); PA(i-13:0/22:6(4Z,7Z,11E,13Z,15E,19Z)-2OH(10S,17)); PA(i-13:0/22:6(4Z,8Z,10Z,13Z,16Z,19Z)-OH(7)); PA(i-13:0/22:6(5Z,7Z,10Z,13Z,16Z,19Z)-OH(4)); PA(i-13:0/22:6(5Z,8E,10Z,13Z,15E,19Z)-2OH(7S, 17S)); PA(i-13:0/5-iso PGF2VI); PA(i-13:0/6 keto-PGF1alpha); PA(i-13:0/a-13:0); PA(i-13:0/a-15:0); PA(i-13:0/a-17:0); PA(i-13:0/a-21:0); PA(i-13:0/a-25:0); PA(i-13:0/i-12:0); PA(i-13:0/i-13:0); PA(i-13:0/i-14:0); PA(i-13:0/i-15:0); PA(i-13:0/i-16:0); PA(i-13:0/i-17:0); PA(i-13:0/i-18:0); PA(i-13:0/i-19:0); PA(i-13:0/i-20:0); PA(i-13:0/i-21:0); PA(i-13:0/i-22:0); PA(i-13:0/i-24:0); PA(i-13:0/LTE4); PA(i-13:0/PGD1); PA(i-13:0/PGD2); PA(i-13:0/PGE1); PA(i-13:0/PGE2); PA(i-13:0/PGF1alpha); PA(i-13:0/PGF2alpha); PA(i-13:0/PGJ2); PA(i-13:0/TXB2); PA(i-14:0/18:1(12Z)-2OH(9,10)); PA(i-14:0/18:1(12Z)-O(9S,10R)); PA(i-14:0/18:1(9Z)-O(12,13)); PA(i-14:0/18:2(10E,12Z)+=O(9)); PA(i-14:0/18:2(9Z,11E)+=O(13)); PA(i-14:0/18:3(10,12,15)-OH(9)); PA(i-14:0/18:3(9,11,15)-OH(13)); PA(i-14:0/20:3(5Z,11Z,14Z)-O(8,9)); PA(i-14:0/20:3(5Z,8Z,11Z)-O(14R,15S)); PA(i-14:0/20:3(5Z,8Z,14Z)-O(11S,12R)); PA(i-14:0/20:3(6,8,11)-OH(5)); PA(i-14:0/20:3(8Z,11Z,14Z)-2OH(5,6)); PA(i-14:0/20:3(8Z,11Z,14Z)-O(5,6)); PA(i-14:0/20:4(5E,8Z,12Z,14Z)-OH(11R)); PA(i-14:0/20:4(5Z,7E,11Z,14Z)-OH(9)); PA(i-14:0/20:4(5Z,8Z,10E,14Z)-OH(12S)); PA(i-14:0/20:4(5Z,8Z,11Z,13E)+=O(15)); PA(i-14:0/20:4(5Z,8Z,11Z,13E)-OH(15S)); PA(i-14:0/20:4(5Z,8Z,11Z,14Z)-OH(16R)); PA(i-14:0/20:4(5Z,8Z,11Z,14Z)-OH(17)); PA(i-14:0/20:4(5Z,8Z,11Z,14Z)-OH(18R)); PA(i-14:0/20:4(5Z,8Z,11Z,14Z)-OH(19S)); PA(i-14:0/20:4(5Z,8Z,11Z,14Z)-OH(20)); PA(i-14:0/20:4(6E,8Z,11Z,13E)-2OH(5S,15S)); PA(i-14:0/20:4(6E,8Z,11Z,14Z)+=O(5)); PA(i-14:0/20:4(6E,8Z,11Z,14Z)-OH(5S)); PA(i-14:0/20:4(6Z,8E,10E,14Z)-2OH(5S,12R)); PA(i-14:0/20:4(7E,9E,11Z,13E)-3OH(5S,6R,15S)); PA(i-14:0/20:4(8Z,11Z,14Z,17Z)-2OH(5S,6R)); PA(i-14:0/20:5(5Z,8Z,10E,14Z,17Z)-OH(12)); PA(i-14:0/20:5(5Z,8Z,11Z,14Z,16E)-OH(18)); PA(i-14:0/20:5(5Z,8Z,11Z,14Z,16E)-OH(18R)); PA(i-14:0/20:5(6E,8Z,11Z,14Z,17Z)-OH(5)); PA(i-14:0/20:5(7Z,9Z,11E,13E,17Z)-3OH(5,6,15)); PA(i-14:0/22:5(4Z,7Z,10Z,13Z,19Z)-O(16,17)); PA(i-14:0/22:6(4Z,7Z,10Z,12E,16Z,19Z)-OH(14)); PA(i-14:0/22:6(4Z,7Z,10Z,13E,15E,19Z)-OH(17)); PA(i-14:0/22:6(4Z,7Z,11E,13Z,15E,19Z)-2OH(10S,17)); PA(i-14:0/22:6(4Z,8Z,10Z,13Z,16Z,19Z)-OH(7)); PA(i-14:0/22:6(5Z,7Z,10Z,13Z,16Z,19Z)-OH(4)); PA(i-14:0/22:6(5Z,8E,10Z,13Z,15E,19Z)-2OH(7S, 17S)); PA(i-14:0/5-iso PGF2VI); PA(i-14:0/6 keto-PGF1alpha); PA(i-14:0/a-13:0); PA(i-14:0/a-15:0); PA(i-14:0/a-17:0); PA(i-14:0/i-12:0); PA(i-14:0/i-13:0); PA(i-14:0/i-14:0); PA(i-14:0/i-15:0); PA(i-14:0/i-16:0); PA(i-14:0/i-17:0); PA(i-14:0/LTE4); PA(i-14:0/PGD1); PA(i-14:0/PGD2); PA(i-14:0/PGE1); PA(i-14:0/PGE2); PA(i-14:0/PGF1alpha); PA(i-14:0/PGF2alpha); PA(i-14:0/PGJ2); PA(i-14:0/TXB2); PA(i-15:0/18:1(12Z)-2OH(9,10)); PA(i-15:0/18:1(12Z)-O(9S,10R)); PA(i-15:0/18:1(9Z)-O(12,13)); PA(i-15:0/18:2(10E,12Z)+=O(9)); PA(i-15:0/18:2(9Z,11E)+=O(13)); PA(i-15:0/18:3(10,12,15)-OH(9)); PA(i-15:0/18:3(9,11,15)-OH(13)); PA(i-15:0/20:3(5Z,11Z,14Z)-O(8,9)); PA(i-15:0/20:3(5Z,8Z,11Z)-O(14R,15S)); PA(i-15:0/20:3(5Z,8Z,14Z)-O(11S,12R)); PA(i-15:0/20:3(6,8,11)-OH(5)); PA(i-15:0/20:3(8Z,11Z,14Z)-2OH(5,6)); PA(i-15:0/20:3(8Z,11Z,14Z)-O(5,6)); PA(i-15:0/20:4(5E,8Z,12Z,14Z)-OH(11R)); PA(i-15:0/20:4(5Z,7E,11Z,14Z)-OH(9)); PA(i-15:0/20:4(5Z,8Z,10E,14Z)-OH(12S)); PA(i-15:0/20:4(5Z,8Z,11Z,13E)+=O(15)); PA(i-15:0/20:4(5Z,8Z,11Z,13E)-OH(15S)); PA(i-15:0/20:4(5Z,8Z,11Z,14Z)-OH(16R)); PA(i-15:0/20:4(5Z,8Z,11Z,14Z)-OH(17)); PA(i-15:0/20:4(5Z,8Z,11Z,14Z)-OH(18R)); PA(i-15:0/20:4(5Z,8Z,11Z,14Z)-OH(19S)); PA(i-15:0/20:4(5Z,8Z,11Z,14Z)-OH(20)); PA(i-15:0/20:4(6E,8Z,11Z,13E)-2OH(5S,15S)); PA(i-15:0/20:4(6E,8Z,11Z,14Z)+=O(5)); PA(i-15:0/20:4(6E,8Z,11Z,14Z)-OH(5S)); PA(i-15:0/20:4(6Z,8E,10E,14Z)-2OH(5S,12R)); PA(i-15:0/20:4(7E,9E,11Z,13E)-3OH(5S,6R,15S)); PA(i-15:0/20:4(8Z,11Z,14Z,17Z)-2OH(5S,6R)); PA(i-15:0/20:5(5Z,8Z,10E,14Z,17Z)-OH(12)); PA(i-15:0/20:5(5Z,8Z,11Z,14Z,16E)-OH(18)); PA(i-15:0/20:5(5Z,8Z,11Z,14Z,16E)-OH(18R)); PA(i-15:0/20:5(6E,8Z,11Z,14Z,17Z)-OH(5)); PA(i-15:0/20:5(7Z,9Z,11E,13E,17Z)-3OH(5,6,15)); PA(i-15:0/22:5(4Z,7Z,10Z,13Z,19Z)-O(16,17)); PA(i-15:0/22:6(4Z,7Z,10Z,12E,16Z,19Z)-OH(14)); PA(i-15:0/22:6(4Z,7Z,10Z,13E,15E,19Z)-OH(17)); PA(i-15:0/22:6(4Z,7Z,11E,13Z,15E,19Z)-2OH(10S,17)); PA(i-15:0/22:6(4Z,8Z,10Z,13Z,16Z,19Z)-OH(7)); PA(i-15:0/22:6(5Z,7Z,10Z,13Z,16Z,19Z)-OH(4)); PA(i-15:0/22:6(5Z,8E,10Z,13Z,15E,19Z)-2OH(7S, 17S)); PA(i-15:0/5-iso PGF2VI); PA(i-15:0/6 keto-PGF1alpha); PA(i-15:0/LTE4); PA(i-15:0/PGD1); PA(i-15:0/PGD2); PA(i-15:0/PGE1); PA(i-15:0/PGE2); PA(i-15:0/PGF1alpha); PA(i-15:0/PGF2alpha); PA(i-15:0/PGJ2); PA(i-15:0/TXB2); PA(i-16:0/18:1(12Z)-2OH(9,10)); PA(i-16:0/18:1(12Z)-O(9S,10R)); PA(i-16:0/18:1(9Z)-O(12,13)); PA(i-16:0/18:2(10E,12Z)+=O(9)); PA(i-16:0/18:2(9Z,11E)+=O(13)); PA(i-16:0/18:3(10,12,15)-OH(9)); PA(i-16:0/18:3(9,11,15)-OH(13)); PA(i-16:0/20:3(5Z,11Z,14Z)-O(8,9)); PA(i-16:0/20:3(5Z,8Z,11Z)-O(14R,15S)); PA(i-16:0/20:3(5Z,8Z,14Z)-O(11S,12R)); PA(i-16:0/20:3(6,8,11)-OH(5)); PA(i-16:0/20:3(8Z,11Z,14Z)-2OH(5,6)); PA(i-16:0/20:3(8Z,11Z,14Z)-O(5,6)); PA(i-16:0/20:4(5E,8Z,12Z,14Z)-OH(11R)); PA(i-16:0/20:4(5Z,7E,11Z,14Z)-OH(9)); PA(i-16:0/20:4(5Z,8Z,10E,14Z)-OH(12S)); PA(i-16:0/20:4(5Z,8Z,11Z,13E)+=O(15)); PA(i-16:0/20:4(5Z,8Z,11Z,13E)-OH(15S)); PA(i-16:0/20:4(5Z,8Z,11Z,14Z)-OH(16R)); PA(i-16:0/20:4(5Z,8Z,11Z,14Z)-OH(17)); PA(i-16:0/20:4(5Z,8Z,11Z,14Z)-OH(18R)); PA(i-16:0/20:4(5Z,8Z,11Z,14Z)-OH(19S)); PA(i-16:0/20:4(5Z,8Z,11Z,14Z)-OH(20)); PA(i-16:0/20:4(6E,8Z,11Z,13E)-2OH(5S,15S)); PA(i-16:0/20:4(6E,8Z,11Z,14Z)+=O(5)); PA(i-16:0/20:4(6E,8Z,11Z,14Z)-OH(5S)); PA(i-16:0/20:4(6Z,8E,10E,14Z)-2OH(5S,12R)); PA(i-16:0/20:4(7E,9E,11Z,13E)-3OH(5S,6R,15S)); PA(i-16:0/20:4(8Z,11Z,14Z,17Z)-2OH(5S,6R)); PA(i-16:0/20:5(5Z,8Z,10E,14Z,17Z)-OH(12)); PA(i-16:0/20:5(5Z,8Z,11Z,14Z,16E)-OH(18)); PA(i-16:0/20:5(5Z,8Z,11Z,14Z,16E)-OH(18R)); PA(i-16:0/20:5(6E,8Z,11Z,14Z,17Z)-OH(5)); PA(i-16:0/20:5(7Z,9Z,11E,13E,17Z)-3OH(5,6,15)); PA(i-16:0/22:5(4Z,7Z,10Z,13Z,19Z)-O(16,17)); PA(i-16:0/22:6(4Z,7Z,10Z,12E,16Z,19Z)-OH(14)); PA(i-16:0/22:6(4Z,7Z,10Z,13E,15E,19Z)-OH(17)); PA(i-16:0/22:6(4Z,7Z,11E,13Z,15E,19Z)-2OH(10S,17)); PA(i-16:0/22:6(4Z,8Z,10Z,13Z,16Z,19Z)-OH(7)); PA(i-16:0/22:6(5Z,7Z,10Z,13Z,16Z,19Z)-OH(4)); PA(i-16:0/22:6(5Z,8E,10Z,13Z,15E,19Z)-2OH(7S, 17S)); PA(i-16:0/5-iso PGF2VI); PA(i-16:0/6 keto-PGF1alpha); PA(i-16:0/LTE4); PA(i-16:0/PGD1); PA(i-16:0/PGD2); PA(i-16:0/PGE1); PA(i-16:0/PGE2); PA(i-16:0/PGF1alpha); PA(i-16:0/PGF2alpha); PA(i-16:0/PGJ2); PA(i-16:0/TXB2); PA(i-17:0/18:1(12Z)-2OH(9,10)); PA(i-17:0/18:1(12Z)-O(9S,10R)); PA(i-17:0/18:1(9Z)-O(12,13)); PA(i-17:0/18:2(10E,12Z)+=O(9)); PA(i-17:0/18:2(9Z,11E)+=O(13)); PA(i-17:0/18:3(10,12,15)-OH(9)); PA(i-17:0/18:3(9,11,15)-OH(13)); PA(i-17:0/20:3(5Z,11Z,14Z)-O(8,9)); PA(i-17:0/20:3(5Z,8Z,11Z)-O(14R,15S)); PA(i-17:0/20:3(5Z,8Z,14Z)-O(11S,12R)); PA(i-17:0/20:3(6,8,11)-OH(5)); PA(i-17:0/20:3(8Z,11Z,14Z)-2OH(5,6)); PA(i-17:0/20:3(8Z,11Z,14Z)-O(5,6)); PA(i-17:0/20:4(5E,8Z,12Z,14Z)-OH(11R)); PA(i-17:0/20:4(5Z,7E,11Z,14Z)-OH(9)); PA(i-17:0/20:4(5Z,8Z,10E,14Z)-OH(12S)); PA(i-17:0/20:4(5Z,8Z,11Z,13E)+=O(15)); PA(i-17:0/20:4(5Z,8Z,11Z,13E)-OH(15S)); PA(i-17:0/20:4(5Z,8Z,11Z,14Z)-OH(16R)); PA(i-17:0/20:4(5Z,8Z,11Z,14Z)-OH(17)); PA(i-17:0/20:4(5Z,8Z,11Z,14Z)-OH(18R)); PA(i-17:0/20:4(5Z,8Z,11Z,14Z)-OH(19S)); PA(i-17:0/20:4(5Z,8Z,11Z,14Z)-OH(20)); PA(i-17:0/20:4(6E,8Z,11Z,13E)-2OH(5S,15S)); PA(i-17:0/20:4(6E,8Z,11Z,14Z)+=O(5)); PA(i-17:0/20:4(6E,8Z,11Z,14Z)-OH(5S)); PA(i-17:0/20:4(6Z,8E,10E,14Z)-2OH(5S,12R)); PA(i-17:0/20:4(7E,9E,11Z,13E)-3OH(5S,6R,15S)); PA(i-17:0/20:4(8Z,11Z,14Z,17Z)-2OH(5S,6R)); PA(i-17:0/20:5(5Z,8Z,10E,14Z,17Z)-OH(12)); PA(i-17:0/20:5(5Z,8Z,11Z,14Z,16E)-OH(18))

Protein: Phospholipase D2 (gene PLD2, UniProt O14939, HMDBP00080, locus 17p13.1); also called Choline phosphatase 2, PLD 2, PLD1C, Phosphatidylcholine-hydrolyzing phospholipase D2, hPLD2 (part 21 of 22)